One subsystem of Andres (Talon-Jost/SynCom), a genome-scale metabolic model of an organism or community that the file does not name: 3 reactions.

reaction | equation | compartment | EC | gene rule | PMID
ATP:D-fructose 6-phosphotransferase | ATP + D-Fructose => H+ + ADP + D-fructose-6-phosphate | cytosol | 2.7.1.4 | - | -
ATP:D-fructose 6-phosphotransferase | ATP + D-Fructose => H+ + ADP + 6-O-phosphonato-beta-D-fructofuranose | cytosol | 2.7.1.4 | - | -
ATP:D-fructose 6-phosphotransferase | ATP + FRUCTOSE => H+ + ADP + 6-O-phosphonato-beta-D-fructofuranose | cytosol | 2.7.1.4 | - | -

Subsystem: mannitol cycle